Histidine metabolism in an organism or community that the file does not name
Subsystem of P3_A8 (Mvgnu/glyclact), a genome-scale metabolic model of an organism or community that the file does not name. It holds 11 reactions and 13 genes.
The model file names no subsystems; reactions are grouped by the subsystem or pathway that their identifiers have in BiGG, VMH, KEGG or MetaCyc, so a group may be only a fragment of its pathway.

1. 1-(5-phosphoribosyl)-5-[(5-phosphoribosylamino)methylideneamino)imidazole-4-carboxamide isomerase (PRMICI), EC 5.3.1.16
   1-(5-Phosphoribosyl)-5-[(5-phosphoribosylamino)methylideneamino]imidazole-4-carboxamide ⇌ 5-[(5-phospho-1-deoxyribulos-1-ylamino)methylideneamino]-1-(5-phosphoribosyl)imidazole-4-carboxamide  (cytosol)
   Genes: LAMEPOGC_05449

2. Imidazole-glycerol-3-phosphate synthase (IG3PS), EC 2.4.2.-, 4.1.3.-
   L-Glutamine + 5-[(5-phospho-1-deoxyribulos-1-ylamino)methylideneamino]-1-(5-phosphoribosyl)imidazole-4-carboxamide → 5-Amino-1-(5-Phospho-D-ribosyl)imidazole-4-carboxamide + D-erythro-1-(Imidazol-4-yl)glycerol 3-phosphate + L-Glutamate + H+  (cytosol)
   Genes: LAMEPOGC_05448 or LAMEPOGC_05450 or (LAMEPOGC_05448 and LAMEPOGC_05450)

3. Histidinol-phosphate transaminase (HSTPT), EC 2.6.1.9
   L-Glutamate + 3-(Imidazol-4-yl)-2-oxopropyl phosphate → 2-Oxoglutarate + L-Histidinol phosphate  (cytosol)

4. Histidinol-phosphatase (HISTP), EC 3.1.3.15
   H2O + L-Histidinol phosphate → L-Histidinol + Phosphate  (cytosol)
   Genes: LAMEPOGC_02783 or LAMEPOGC_05090 or LAMEPOGC_05446

5. Histidinol dehydrogenase (HISTD), EC 1.1.1.23
   H2O + L-Histidinol + 2 NAD+ → 3 H+ + L-Histidine + 2 NADH  (cytosol)
   Genes: LAMEPOGC_05452

6. Histidase r (HISDr), EC 4.3.1.3
   L-Histidine → Ammonium + Urocanate  (cytosol)

7. Urocanase (URCN), EC 4.2.1.49
   H2O + Urocanate → 4-Imidazolone-5-propanoate  (cytosol)

8. Imidazolonepropionase (IZPN), EC 3.5.2.7
   4-Imidazolone-5-propanoate + H2O → N-Formimidoyl-L-glutamate  (cytosol)
   Genes: LAMEPOGC_03972

9. Phosphoribosylpyrophosphate synthetase (PRPPS), EC 2.7.6.1
   ATP + Alpha-D-Ribose 5-phosphate ⇌ AMP + H+ + 5-Phospho-alpha-D-ribose 1-diphosphate  (cytosol)
   Genes: LAMEPOGC_05445 or LAMEPOGC_05740

10. ATP phosphoribosyltransferase (ATPPRT), EC 2.4.2.17
   ATP + 5-Phospho-alpha-D-ribose 1-diphosphate → Diphosphate + 1-(5-Phosphoribosyl)-ATP  (cytosol)
   Genes: LAMEPOGC_05453

11. Phosphoribosyl-ATP pyrophosphatase (PRATPP), EC 3.6.1.31
   H2O + 1-(5-Phosphoribosyl)-ATP → H+ + Diphosphate + 1-(5-Phosphoribosyl)-AMP  (cytosol)
   Genes: LAMEPOGC_05447 or LAMEPOGC_05747